One subsystem of Generated from BioCyc Pathway/Genome Database (bernardnguyen/RetSynth), a genome-scale metabolic model of an organism or community that the file does not name: 7 reactions and 18 genes.

1. GTP 8,9-lyase (cyclic pyranopterin monophosphate-forming)
   GTP → (8S)-3',8-cyclo-7,8-dihydroguanosine 5'-triphosphate  (CCO-CYTOSOL)
   Genes: (b0781) or (G-14611) or (AT2G31955)

2. RXN-17809
   (8S)-3',8-cyclo-7,8-dihydroguanosine 5'-triphosphate → cyclic pyranopterin phosphate + diphosphate  (CCO-CYTOSOL)
   Genes: (b0783) or (AT1G01290) or (TTHA1789)

3. MPT synthase, EC 2.8.1.12
   cyclic pyranopterin phosphate + 2 a thiocarboxylated small subunit of molybdopterin synthase + H2O → molybdopterin + 2 a small subunit of molybdopterin synthase + 4 H+  (CCO-CYTOSOL)
   Genes: (b0784 and b0785) or (HS09033) or (AT2G43760 and AT4G10100)

4. ATP:molybdopterin adenylyltransferase, EC 2.7.7.75
   H+ + molybdopterin + ATP → molybdopterin adenine dinucleotide + diphosphate  (CCO-CYTOSOL)
   Genes: (b0009) or (HS10371) or (AT5G20990)

5. Cnx1 (ambiguous), EC 2.10.1.1
   molybdopterin adenine dinucleotide + molybdate + H+ → MoO2-molybdopterin cofactor + AMP + H2O  (CCO-CYTOSOL)
   Genes: (b0827) or (HS10371) or (AT5G20990)

6. ATP:molybdopterin-synthase adenylyltransferase, EC 2.7.7.80
   a small subunit of molybdopterin synthase + ATP + H+ → a carboxy-adenylated small subunit of molybdopterin synthase + diphosphate  (CCO-CYTOSOL)
   Genes: (b0826) or (HS04742)

7. Cnx5 (gene name), EC 2.8.1.11
   a carboxy-adenylated small subunit of molybdopterin synthase + an [L-cysteine desulfurase] L-cysteine persulfide + a reduced electron acceptor → a thiocarboxylated small subunit of molybdopterin synthase + an [L-cysteine desulfurase]-L-cysteine + AMP + an oxidized electron acceptor + H+  (CCO-CYTOSOL)
   Genes: (b1757) or (HS04742)

Genes: b0009, HS10371, AT5G20990, b0827, b0784, b0785, HS09033, AT2G43760, AT4G10100, b1757, HS04742, b0826, b0783, AT1G01290, TTHA1789, b0781, G-14611, AT2G31955

Subsystem: molybdopterin biosynthesis